Cardiolipin Biosynthesis CL(11:0/16:0/18:0/i-22:0) (PW186385)

Organism: Homo sapiens
Category: Metabolic

Summary:
Cardiolipin (CL) is an important component of the inner mitochondrial membrane where it constitutes about 20% of the total lipid composition. It is essential for the optimal function of numerous enzymes that are involved in mitochondrial energy metabolism (Wikipedia). Cardiolipin biosynthesis occurs mainly in the mitochondria, but there also exists an alternative synthesis route for CDP-diacylglycerol that takes place in the endoplasmic reticulum. This second route may supplement this pathway. All membrane-localized enzymes are coloured dark green in the image. First, dihydroxyacetone phosphate (or glycerone phosphate) from glycolysis is used by the cytosolic enzyme glycerol-3-phosphate dehydrogenase [NAD(+)] to synthesize sn-glycerol 3-phosphate. Second, the mitochondrial outer membrane enzyme glycerol-3-phosphate acyltransferase esterifies an acyl-group to the sn-1 position of sn-glycerol 3-phosphate to form 1-acyl-sn-glycerol 3-phosphate (lysophosphatidic acid or LPA). Third, the enzyme 1-acyl-sn-glycerol-3-phosphate acyltransferase converts LPA into phosphatidic acid (PA or 1,2-diacyl-sn-glycerol 3-phosphate) by esterifying an acyl-group to the sn-2 position of the glycerol backbone. PA is then transferred to the inner mitochondrial membrane to continue cardiolipin synthesis. Fourth, magnesium-dependent phosphatidate cytidylyltransferase catalyzes the conversion of PA into CDP-diacylglycerol. Fifth, CDP-diacylglycerol--glycerol-3-phosphate 3-phosphatidyltransferase synthesizes phosphatidylglycerophosphate (PGP). Sixth, phosphatidylglycerophosphatase and protein-tyrosine phosphatase dephosphorylates PGP to form phosphatidylglycerol (PG). Last, cardiolipin synthase catalyzes the synthesis of cardiolipin by transferring a phosphatidyl group from a second CDP-diacylglycerol to PG. It requires a divalent metal cation cofactor.

References:
PMID 16678169, PMID 21173190, PMID 22409430, PMID 18238778, PMID 16460752